# Biosynthesis of amino acids - Desulfitobacterium nosdiversum
KEGG pathway dns01230
Organism: Desulfitobacterium nosdiversum (Prokaryotes > Bacteria > Clostridia > Desulfitobacterium)
Projected from a reference pathway through KEGG orthologs, so not all of it need apply to this organism.
Only part of this genome's gene assignments is listed here.
Class: Pathway map

## Arginine biosynthesis, ornithine => arginine (module M00844, partly present)
1. Carbamoyl phosphate + L-Ornithine => L-Citrulline. Carbamoyl phosphate + L-Ornithine <=> Orthophosphate + L-Citrulline (R01398, EC 2.1.3.3). Catalysed by ornithine carbamoyltransferase: argF (ACHOLT_01480).
2. L-Citrulline + L-Aspartate => N-(L-Arginino)succinate. Reaction R01954.
3. N-(L-Arginino)succinate => L-Arginine + Fumarate. N-(L-Arginino)succinate <=> Fumarate + L-Arginine (R01086, EC 4.3.2.1). Catalysed by argininosuccinate lyase: argH (ACHOLT_01470).

## Further reactions
Pyruvate => (S)-2-Acetolactate. (S)-2-Acetolactate + CO2 <=> 2 Pyruvate (R00226, EC 2.2.1.6). Catalysed by acetolactate synthase I/III small subunit: ilvN (ACHOLT_09335), ilvN (ACHOLT_15650).
2-Oxobutanoate => (S)-2-Aceto-2-hydroxybutanoate. Pyruvate + 2-Oxobutanoate <=> (S)-2-Aceto-2-hydroxybutanoate + CO2 (R08648, EC 2.2.1.6). Catalysed by acetolactate synthase I/III small subunit: ilvN.
L-Aspartate => 4-Phospho-L-aspartate. ATP + L-Aspartate <=> ADP + 4-Phospho-L-aspartate (R00480, EC 2.7.2.4). Catalysed by aspartate kinase: dapG (ACHOLT_09055).
(2S,4S)-4-Hydroxy-2,3,4,5-tetrahydrodipicolinate => 2,3,4,5-Tetrahydrodipicolinate. 2,3,4,5-Tetrahydrodipicolinate + NAD+ + H2O <=> (2S,4S)-4-Hydroxy-2,3,4,5-tetrahydrodipicolinate + NADH + H+ (R04198, EC 1.17.1.8). Catalysed by 4-hydroxy-tetrahydrodipicolinate reductase: dapB (ACHOLT_09035).
(2S,4S)-4-Hydroxy-2,3,4,5-tetrahydrodipicolinate => 2,3,4,5-Tetrahydrodipicolinate. 2,3,4,5-Tetrahydrodipicolinate + NADP+ + H2O <=> (2S,4S)-4-Hydroxy-2,3,4,5-tetrahydrodipicolinate + NADPH + H+ (R04199, EC 1.17.1.8). Catalysed by 4-hydroxy-tetrahydrodipicolinate reductase: dapB.
N-Acetyl-L-glutamate => N-Acetyl-L-glutamate 5-phosphate. ATP + N-Acetyl-L-glutamate <=> ADP + N-Acetyl-L-glutamate 5-phosphate (R02649, EC 2.7.2.8). Catalysed by acetylglutamate kinase: argB (ACHOLT_01555).
2-Dehydro-3-deoxy-D-arabino-heptonate 7-phosphate => 3-Dehydroquinate. 2-Dehydro-3-deoxy-D-arabino-heptonate 7-phosphate <=> 3-Dehydroquinate + Orthophosphate (R03083, EC 4.2.3.4). Catalysed by 3-dehydroquinate synthase: aroB (ACHOLT_09750).
Glycerone phosphate <=> D-Glyceraldehyde 3-phosphate. D-Glyceraldehyde 3-phosphate <=> Glycerone phosphate (R01015, EC 5.3.1.1). Catalysed by triosephosphate isomerase (TIM): tpiA (ACHOLT_04585).
L-Threonine => 2-Oxobutanoate. L-Threonine <=> 2-Oxobutanoate + Ammonia (R00996, EC 4.3.1.19). Catalysed by threonine dehydratase: ilvA (ACHOLT_20285).
L-Methionine => S-Adenosyl-L-methionine. Orthophosphate + Diphosphate + S-Adenosyl-L-methionine <=> ATP + L-Methionine + H2O (R00177, EC 2.5.1.6). Catalysed by S-adenosylmethionine synthetase: metK (ACHOLT_08190).
3-Phosphonooxypyruvate <=> O-Phospho-L-serine. O-Phospho-L-serine + 2-Oxoglutarate <=> 3-Phosphonooxypyruvate + L-Glutamate (R04173, EC 2.6.1.52). Catalysed by phosphoserine aminotransferase: serC (ACHOLT_05195).
L-Serine => Pyruvate. L-Serine <=> Pyruvate + Ammonia (R00220, EC 4.3.1.19). Catalysed by threonine dehydratase: ilvA.
